One subsystem of Mada85 (Talon-Jost/SynCom), a genome-scale metabolic model of an organism or community that the file does not name: 11 reactions and 15 genes.

1. L-Leucine:2-oxoglutarate aminotransferase, EC 2.6.1.42
   2-Oxoglutarate + L-Leucine ⇌ L-Glutamate + 4MOP  (cytosol)
   Genes: gnl_DSMZ_unitig_0_quiver_consensus_943198_944280
   KEGG R01090; MetaNetX MNXR96229

2. L-Valine:2-oxoglutarate aminotransferase, EC 2.6.1.42
   2-Oxoglutarate + L-Valine ⇌ L-Glutamate + 3-Methyl-2-oxobutanoate  (cytosol)
   Genes: gnl_DSMZ_unitig_0_quiver_consensus_943198_944280
   KEGG R01214; MetaNetX MNXR96230

3. L-Isoleucine:2-oxoglutarate aminotransferase, EC 2.6.1.42
   2-Oxoglutarate + L-Isoleucine ⇌ L-Glutamate + 3MOP  (cytosol)
   Genes: gnl_DSMZ_unitig_0_quiver_consensus_943198_944280
   KEGG R02199; MetaNetX MNXR96228

4. (S)-3-methyl-2-oxopentanoate:NAD+ 2-oxidoreductase (CoA-methylbutanoylating), EC 1.2.1.25
   NAD + CoA + 3MOP → CO2 + NADH + 2-Methylbutyryl-CoA  (cytosol)
   Genes: gnl_DSMZ_unitig_0_quiver_consensus_1345221_1343824 and gnl_DSMZ_unitig_0_quiver_consensus_2909720_2908755
   MetaNetX MNXR102174

5. 3-methyl-2-oxobutanoate:NAD+ oxidoreductase (CoA-mehtylpropanoylating), EC 1.2.1.25
   NAD + CoA + 3-Methyl-2-oxobutanoate → CO2 + NADH + Isobutyryl-CoA  (cytosol)
   Genes: gnl_DSMZ_unitig_0_quiver_consensus_1345221_1343824 and gnl_DSMZ_unitig_0_quiver_consensus_2909720_2908755
   KEGG R01210; MetaNetX MNXR102173

6. 4-methyl-2-oxopentanoate:NAD+ oxidoreductase (CoA-mehtylpropanoylating), EC 1.2.1.25
   NAD + CoA + 4MOP → CO2 + NADH + Isovaleryl-CoA  (cytosol)
   Genes: gnl_DSMZ_unitig_0_quiver_consensus_1345221_1343824 and gnl_DSMZ_unitig_0_quiver_consensus_2909720_2908755
   KEGG R01651; MetaNetX MNXR102172

7. 3-Methylbutanoyl-CoA:(acceptor) 2,3-oxidoreductase, EC 1.3.8.4
   H+ + FAD + Isovaleryl-CoA → FADH2 + Dimethylacryloyl-CoA  (cytosol)
   Genes: gnl_DSMZ_unitig_0_quiver_consensus_2195484_2194336 or gnl_DSMZ_unitig_0_quiver_consensus_2391912_2390740 or gnl_DSMZ_unitig_0_quiver_consensus_3282216_3283349 or gnl_DSMZ_unitig_0_quiver_consensus_3288354_3287230 or gnl_DSMZ_unitig_0_quiver_consensus_45090_46202
   KEGG R04095; MetaNetX MNXR95318

8. 3-Methylcrotonoyl-CoA:carbon-dioxide ligase (ADP-forming), EC 6.4.1.4
   ATP + H2CO3 + Dimethylacryloyl-CoA → Phosphate + H+ + ADP + 3-Methylglutaconyl-CoA  (cytosol)
   Genes: (gnl_DSMZ_unitig_0_quiver_consensus_1970361_1971827 or gnl_DSMZ_unitig_0_quiver_consensus_2400303_2402060 or gnl_DSMZ_unitig_0_quiver_consensus_522972_524327) and (gnl_DSMZ_unitig_0_quiver_consensus_2374985_2376556 or gnl_DSMZ_unitig_0_quiver_consensus_2390701_2389217)
   KEGG R04138; MetaNetX MNXR101411

9. (S)-3-Hydroxy-3-methylglutaryl-CoA hydro-lyase (trans-3-methylglutaconyl-CoA-forming), EC 4.2.1.18
   HMG-CoA ⇌ H2O + 3-Methylglutaconyl-CoA  (cytosol)
   Genes: gnl_DSMZ_unitig_0_quiver_consensus_712444_713202
   KEGG R02085; MetaNetX MNXR107307

10. (S)-3-hydroxy-3-methylglutaryl-CoA acetoacetate-lyase (acetyl-CoA-forming), EC 4.1.3.4
   HMG-CoA → Acetyl-CoA + Acetoacetate  (cytosol)
   Genes: gnl_DSMZ_unitig_0_quiver_consensus_377842_378732
   KEGG R01360; MetaNetX MNXR106950

11. 3-hydroxy-3-(4-methylpent-3-en-1-yl)glutaryl-CoA acetate-lyase (7-methyl-3-oxooct-6-enoyl-CoA-forming), EC 4.1.3.4
   3-Hydroxy-3-(4-methylpent-3-en-1-yl)glutaryl-CoA ⇌ Acetate + 7-Methyl-3-oxo-6-octenoyl-CoA  (cytosol)
   Genes: gnl_DSMZ_unitig_0_quiver_consensus_377842_378732
   KEGG R08090; MetaNetX MNXR111669

Subsystem: L-leucine degradation I